# Teichoic acid biosynthesis - Bacillus sp. DU-106
KEGG pathway bacd00552
Organism: Bacillus sp. DU-106 (Prokaryotes > Bacteria > Bacilli > Bacillus)
The steps and any description are KEGG's general ones. This genome's genes are matched to them by orthology.
Only part of this genome's gene assignments is listed here.
Class: Metabolism > Glycan biosynthesis and metabolism

Reactions
  D-Alanine + (DAG)1 (Glc)2 (GlcNAc)1 (Gro)2 (*)1 (P)2 => (Ala)1 (DAG)1 (Glc)2 (GlcNAc)1 (Gro)2 (*)1 (P)2. ATP + D-Alanine + G13185 <=> AMP + Diphosphate + G13186 (R12812, EC 6.1.1.13). Catalysed by D-alanine--poly(phosphoribitol) ligase subunit 1: dltA (C3Y97_07040).
  D-Alanine + (DAG)1 (Gal)2 (Glc)1 (Gro)2 (*)1 (P)2 => (Ala)1 (DAG)1 (Gal)2 (Glc)1 (Gro)2 (*)1 (P)2. ATP + D-Alanine + G13192 <=> AMP + Diphosphate + G13193 (R12904, EC 6.1.1.13). Catalysed by D-alanine--poly(phosphoribitol) ligase subunit 1: dltA.
  D-Alanine + alpha-Glycosylated WTA => (Ala)1 (Glc)1 (GlcNAc)1 (Gro)2 (ManNAc)1 (*)1 (P)2 (PP-Und)1. ATP + D-Alanine + alpha-Glycosylated WTA <=> AMP + Diphosphate + G13180 (R12863, EC 6.1.1.13). Catalysed by D-alanine--poly(phosphoribitol) ligase subunit 1: dltA.
  D-Alanine + beta-Glycosylated WTA => (Ala)1 (Glc)1 (GlcNAc)1 (Gro)1 (ManNAc)1 (Rib-ol)2 (*)1 (P)3 (PP-Und)1. ATP + D-Alanine + beta-Glycosylated WTA <=> AMP + Diphosphate + G13171 (R12867, EC 6.1.1.13). Catalysed by D-alanine--poly(phosphoribitol) ligase subunit 1: dltA.
  D-Alanine + alpha-O-GlcNAcylated WTA => (Ala)1 (GlcNAc)2 (Gro)2 (ManNAc)1 (Rib-ol)1 (*)1 (P)3 (PP-Und)1. ATP + D-Alanine + alpha-O-GlcNAcylated WTA <=> AMP + Diphosphate + G13175 (R12871, EC 6.1.1.13). Catalysed by D-alanine--poly(phosphoribitol) ligase subunit 1: dltA.
  D-Alanine + beta-O-GlcNAcylated WTA => (Ala)1 (GlcNAc)2 (Gro)2 (ManNAc)1 (Rib-ol)1 (*)1 (P)3 (PP-Und)1. ATP + D-Alanine + beta-O-GlcNAcylated WTA <=> AMP + Diphosphate + G13177 (R12873, EC 6.1.1.13). Catalysed by D-alanine--poly(phosphoribitol) ligase subunit 1: dltA.
  D-Alanine + (GlcNAc)2 (Gro)2 (ManNAc)1 (Rib-ol)1 (*)1 (P)3 (PP-Und)1 => (Ala)1 (GlcNAc)2 (Gro)2 (ManNAc)1 (Rib-ol)1 (*)1 (P)3 (PP-Und)1. ATP + D-Alanine + G13178 <=> AMP + Diphosphate + G13179 (R12875, EC 6.1.1.13). Catalysed by D-alanine--poly(phosphoribitol) ligase subunit 1: dltA.
